AGORA2 Shigella flexneri K 272: Glutamate metabolism
Organism: Shigella flexneri K 272
9 reactions and 13 genes.

1. glutamate racemase (GLUR), EC 5.1.1.3
   D-Glutamate <-> L-glutamate  (cytosol)
   Genes: 766148.3.4211.peg
   MetaNetX MNXR31606

2. 4-aminobutyrate transaminase (ABTAr), EC 2.6.1.19
   4-Aminobutanoate + 2-Oxoglutarate <-> L-glutamate + Succinic semialdehyde  (cytosol)
   Genes: SFK272_RS09295
   MetaNetX MNXR30569

3. L-Alanine Transaminase (ALATA_L), EC 2.6.1.2
   2-Oxoglutarate + L-alanine <-> L-glutamate + Pyruvate  (cytosol)
   Genes: 766148.3.3074.peg
   Rhea 19456; KEGG R00258; MetaNetX MNXR95698

4. Glutamine Synthetase (GLNS), EC 6.3.1.2
   ATP + L-glutamate + Ammonium -> ADP + L-glutamine + H+ + phosphate  (cytosol)
   Genes: 766148.3.4321_18.peg
   Rhea 16172; KEGG R00253; MetaNetX MNXR100024

5. glutaminase (GLUN), EC 1.4.1.13, 1.4.7.1, 3.5.1.2, 3.5.1.38, 4.3.3.6, 6.3.4.2, 6.3.5.2, 6.3.5.4, 6.3.5.5
   L-glutamine + H2O -> L-glutamate + Ammonium  (cytosol)
   Genes: 766148.3.2227.peg or 766148.3.776.peg
   Rhea 15892; KEGG R00256; MetaNetX MNXR100030

6. Glutamate Decarboxylase (GLUDC), EC 4.1.1.15
   L-glutamate + H+ -> 4-Aminobutanoate + CO2  (cytosol)
   Genes: SFK272_RS08410
   Rhea 17788; KEGG R00261; MetaNetX MNXR95942

7. glutamate dehydrogenase (NADP) (GLUDy), EC 1.4.1.4
   L-glutamate + H2O + NADP+ <-> 2-Oxoglutarate + H+ + NADPH + Ammonium  (cytosol)
   Genes: 766148.3.2138_8.peg or 766148.3.2139_8.peg
   MetaNetX MNXR82980

8. L-Glutamate:NADP+ oxidoreductase (transaminating) (GLUOX), EC 1.4.1.13
   2 L-glutamate + NADP+ <-> 2-Oxoglutarate + L-glutamine + H+ + NADPH  (cytosol)
   Genes: SFK272_RS19405 and SFK272_RS19400
   MetaNetX MNXR31609

9. glutamate synthase (NADH2) (GLUSx), EC 1.4.1.13
   2-Oxoglutarate + L-glutamine + H+ + NADH -> 2 L-glutamate + NAD+  (cytosol)
   Genes: 766148.3.4009_1.peg or 766148.3.4010_2.peg
   MetaNetX MNXR31608